sco_target_model_sco (kaist-sbml/gem): Porphyrin and chlorophyll metabolism
Organism: Streptomyces coelicolor A3(2)
8 reactions and 11 genes.

- H2O + Adenosyl cobinamide ⇌ (R)-1-Aminopropan-2-ol + adenosyl-cobyric acid in the cytoplasm. adenosylcobinamide amidohydrolase, encoded by SCO7430.
- ATP + Cob(I)yrinate a,c diamide ⇌ Adenosyl cobyrinate diamide + Inorganic triphosphate in the cytoplasm. ATP:cob(I)yrinic acid-a,c-diamide Cobeta-adenosyltransferase, encoded by SCO5381.
- Cobalt-sirohydrochlorin + 2 H+ ⇌ Co2+ + sirohydrochlorin in the cytoplasm. sirohydrochlorin cobalt-lyase, encoded by SCO2471.
- Heme ⇌ Protoporphyrin + Fe2+ in the cytoplasm. protoheme ferro-lyase (protoporphyrin-forming), encoded by SCO2471.
- H2O + Protoporphyrin + ATP + magnesium ⇌ Phosphate + Mg-protoporphyrin IX + ADP + 3 H+ in the cytoplasm. Magnesium-protoporphyrin IX chelatase, encoded by SCO6134 or SCO1850 or SCO5277 or SCO3018 or SCO5603.
- 3 H2O + biliverdin(2-) + Fe3+ + Flavin adenine dinucleotide oxidized + Globin + carbon monoxide(1+) ⇌ 3 O2 + Flavin adenine dinucleotide reduced + Hemoglobin in the cytoplasm. Hemoglobin:oxygen oxidoreductase (alpha-methylene-oxydizing, hydroxylating), encoded by SCO2267 or SCO6480.
- Chlorophyll + H2O ⇌ Phytol + Chlorophyllide in the cytoplasm. chlorophyll chlorophyllidohydrolase, encoded by SCO0503.
- H+ + Chlorophyllide + Phytol ⇌ H2O + Chlorophyll in the cytoplasm. chlorophyll chlorophyllidohydrolase, encoded by SCO0503.

Genes: SCO6134, SCO1850, SCO5277, SCO3018, SCO5603, SCO7430, SCO5381, SCO2471, SCO2267, SCO6480, SCO0503